One subsystem of Path2Models BMID000000141268, a genome-scale metabolic model of Methanosphaera stadtmanae (strain ATCC 43021 / DSM 3091 / JCM 11832 / MCB-3): 27 reactions and 38 genes.
The model assigns no subsystems; reactions are grouped by the KEGG pathway of their KEGG reaction, so a group may be only a fragment of its pathway. Arrows are two-way because the pipeline did not curate directions.

1. D-fructose-1,6-bisphosphate D-glyceraldehyde-3-phosphate-lyase (glycerone-phosphate-forming), EC 4.1.2.13
   D-fructofuranose 1,6-bisphosphate(4-) <=> D-glyceraldehyde 3-phosphate + glycerone phosphate  (intracellular)
   Genes: MSP_RS00450 [Msp_0091] or fbp [Msp_0675] or MetaCyc_GJEZ_91_MONOMER

2. D-glyceraldehyde-3-phosphate aldose-ketose-isomerase, EC 5.3.1.1
   glycerone phosphate <=> D-glyceraldehyde 3-phosphate  (intracellular)
   Genes: tpiA [Msp_1382] or MetaCyc_GJEZ_1384_MONOMER

3. D-glyceraldehyde-3-phosphate:NAD+ oxidoreductase (phosphorylating), EC 1.2.1.12, 1.2.1.13, 1.2.1.59
   H(+) + NADH(2-) + 3-phosphonato-D-glyceroyl phosphate(4-) <=> D-glyceraldehyde 3-phosphate + NAD(+) + phosphate  (intracellular)
   Genes: MSP_RS06680 [Msp_1346]

4. D-glyceraldehyde-3-phosphate:NADP+ oxidoreductase (phosphorylating), EC 1.2.1.13, 1.2.1.59
   H(+) + 3-phosphonato-D-glyceroyl phosphate(4-) + NADPH <=> NADP(+) + D-glyceraldehyde 3-phosphate + phosphate  (intracellular)
   Genes: MSP_RS06680 [Msp_1346] or MetaCyc_GJEZ_1347_MONOMER

5. Ethanol:NADP+ oxidoreductase, EC 1.1.1.1, 1.1.1.184, 1.1.1.191, 1.1.1.2, 1.1.1.21, 1.1.1.215, 1.1.1.263, 1.1.1.265, 1.1.1.283, 1.1.1.71, 1.1.1.72, 1.1.1.79, 1.1.1.91
   H(+) + NADPH + acetaldehyde <=> ethanol + NADP(+)  (intracellular)
   Genes: MSP_RS04785 [Msp_0967] or MetaCyc_GJEZ_967_MONOMER

6. ethanol:NAD+ oxidoreductase, EC 1.1.1.1, 1.1.1.6, 1.1.1.71, 1.1.1.78
   H(+) + NADH(2-) + acetaldehyde <=> ethanol + NAD(+)  (intracellular)
   Genes: MSP_RS04785 [Msp_0967]

7. ethanol:cytochrome c oxidoreductase, EC 1.1.2.8
   2 H(+) + 2 ferrocytochrome c + acetaldehyde <=> 2 ferricytochrome c + ethanol  (intracellular)
   Genes: MSP_RS04785 [Msp_0967]

8. ethanol:cytochrome c oxidoreductase, EC 1.1.2.7
   2 H(+) + 2 a reduced cytochrome cL + acetaldehyde <=> ethanol + 2 Cytochrome cL  (intracellular)
   Genes: MSP_RS04785 [Msp_0967]

9. enzyme N6-(dihydrolipoyl)lysine:NAD+ oxidoreductase, EC 1.8.1.4
   H(+) + NADH(2-) + Enzyme N6-(lipoyl)lysine <=> dihydrolipoylprotein + NAD(+)  (intracellular)
   Genes: MSP_RS05335 [Msp_1077] or MSP_RS06895 [Msp_1387] or MSP_RS06900 [Msp_1388] or MSP_RS06905 [Msp_1389] or MSP_RS06910 [Msp_1390] or MSP_RS01685 [Msp_0334] or porD [Msp_0335] or porA [Msp_0336] or porB [Msp_0337]

10. acetyl-CoA:enzyme N6-(dihydrolipoyl)lysine S-acetyltransferase, EC 2.3.1.12
   dihydrolipoylprotein + acetyl-CoA(4-) <=> CoA + [Dihydrolipoyllysine-residue acetyltransferase] S-acetyldihydrolipoyllysine  (intracellular)
   Genes: MSP_RS05335 [Msp_1077] or MSP_RS01685 [Msp_0334] or porD [Msp_0335] or porA [Msp_0336] or porB [Msp_0337]

11. R03270, EC 1.2.4.1
   H(+) + [Dihydrolipoyllysine-residue acetyltransferase] S-acetyldihydrolipoyllysine + Thiamine diphosphate <=> 2-Hydroxyethyl-ThPP + Enzyme N6-(lipoyl)lysine  (intracellular)
   Genes: MSP_RS05335 [Msp_1077] or MSP_RS01685 [Msp_0334] or porD [Msp_0335] or porA [Msp_0336] or porB [Msp_0337]

12. pyruvate:thiamin diphosphate acetaldehydetransferase (decarboxylating), EC 1.2.4.1, 2.2.1.6, 4.1.1.1
   H(+) + H(+) + pyruvate + Thiamine diphosphate <=> CO(2) + 2-Hydroxyethyl-ThPP  (intracellular)
   Genes: ilvN [Msp_0025] or MSP_RS00130 [Msp_0026] or ilvN [Msp_0028] or ilvB [Msp_0029] or MSP_RS03040 [Msp_0605] or MSP_RS05335 [Msp_1077] or MSP_RS01685 [Msp_0334] or porD [Msp_0335] or porA [Msp_0336] or porB [Msp_0337]

13. pyruvate:ferredoxin 2-oxidoreductase (CoA-acetylating), EC 1.2.7.-, 1.2.7.1
   H(+) + CO(2) + reduced ferredoxin + acetyl-CoA(4-) <=> CoA + oxidized ferredoxin + pyruvate  (intracellular)
   Genes: MSP_RS01685 [Msp_0334] or porD [Msp_0335] or porA [Msp_0336] or porB [Msp_0337] or MSP_RS05335 [Msp_1077] or MetaCyc_GJEZ_334_MONOMER or MetaCyc_GJEZ_337_MONOMER

14. ATP:pyruvate 2-O-phosphotransferase, EC 2.7.1.40
   pyruvate + ATP <=> H(+) + ADP + phosphoenolpyruvate  (intracellular)
   Genes: ndk [Msp_0630] or ppsA [Msp_0328]

15. 2-phospho-D-glycerate hydro-lyase (phosphoenolpyruvate-forming), EC 4.2.1.11
   H2O + phosphoenolpyruvate <=> 2-phospho-D-glycerate  (intracellular)
   Genes: eno [Msp_0862] or MetaCyc_GJEZ_862_MONOMER

16. 2-Phospho-D-glycerate 2,3-phosphomutase, EC 5.4.2.1, 5.4.2.4
   3-phospho-D-glycerate <=> 2-phospho-D-glycerate  (intracellular)
   Genes: MSP_RS02430 [Msp_0485] or MSP_RS06450 [Msp_1299] or MetaCyc_GJEZ_485_MONOMER or MetaCyc_GJEZ_1300_MONOMER

17. ATP:oxaloacetate carboxy-lyase (transphosphorylating;phosphoenolpyruvate-forming), EC 4.1.1.49
   CO(2) + ADP + phosphoenolpyruvate <=> ATP + oxaloacetate  (intracellular)

18. D-Fructose-1,6-bisphosphate 1-phosphohydrolase, EC 3.1.3.11
   H2O + D-fructofuranose 1,6-bisphosphate(4-) <=> beta-D-fructofuranose 6-phosphate(2-) + phosphate  (intracellular)
   Genes: fbp [Msp_0675]

19. ATP:D-fructose-6-phosphate 1-phosphotransferase, EC 2.7.1.11
   H(+) + D-fructofuranose 1,6-bisphosphate(4-) + ADP <=> ATP + beta-D-fructofuranose 6-phosphate(2-)  (intracellular)
   Genes: fbp [Msp_0675]

20. ADP:D-fructose-6-phosphate 1-phosphotransferase, EC 2.7.1.146
   H(+) + AMP + D-fructofuranose 1,6-bisphosphate(4-) <=> ADP + beta-D-fructofuranose 6-phosphate(2-)  (intracellular)
   Genes: fbp [Msp_0675]

21. D-glucose-6-phosphate aldose-ketose-isomerase, EC 5.3.1.9
   beta-D-fructofuranose 6-phosphate(2-) <=> beta-D-glucose 6-phosphate(2-)  (intracellular)

22. alpha-D-Glucose 6-phosphate ketol-isomerase, EC 5.1.3.15, 5.3.1.9
   alpha-D-glucose 6-phosphate(2-) <=> beta-D-glucose 6-phosphate(2-)  (intracellular)

23. alpha-D-Glucose 1-phosphate 1,6-phosphomutase, EC 5.4.2.10, 5.4.2.2, 5.4.2.5, 5.4.2.6, 5.4.2.8
   alpha-D-glucose 6-phosphate(2-) <=> alpha-D-glucose 1-phosphate(2-)  (intracellular)
   Genes: glmM [Msp_0263]

24. 3-phospho-D-glycerate 1,2-phosphomutase, EC 5.4.2.1, 5.4.2.4
   H(+) + 2,3-bisphosphonato-D-glycerate(5-) <=> 3-phosphonato-D-glyceroyl phosphate(4-)  (intracellular)
   Genes: MetaCyc_GJEZ_129_MONOMER

25. ATP:3-phospho-D-glycerate 1-phosphotransferase, EC 2.7.2.3
   3-phosphonato-D-glyceroyl phosphate(4-) + ADP <=> 3-phospho-D-glycerate + ATP  (intracellular)
   Genes: MSP_RS06865 [Msp_1381] or MetaCyc_GJEZ_1383_MONOMER

26. Acetate:CoA ligase (AMP-forming), EC 6.2.1.1
   diphosphate(3-) + AMP + acetyl-CoA(4-) <=> CoA + acetate + ATP  (intracellular)
   Genes: MSP_RS01340 [Msp_0266]

27. Acetate:CoA ligase (ADP-forming), EC 6.2.1.13
   CoA + acetate + ATP <=> acetyl-CoA(4-) + ADP + phosphate  (intracellular)
   Genes: MSP_RS01340 [Msp_0266] or MetaCyc_GJEZ_919_MONOMER

Subsystem: Glycolysis / Gluconeogenesis